Cardiolipin Biosynthesis CL(i-13:0/i-15:0/a-25:0/i-12:0) (SMP0057959, PW058884)

Organism: Homo sapiens
Category: Disease

Summary
Cardiolipin (CL) is an important component of the inner mitochondrial membrane where it constitutes about 20% of the total lipid composition. It is essential for the optimal function of numerous enzymes that are involved in mitochondrial energy metabolism. (Wikipedia) Cardiolipin biosynthesis occurs mainly in the mitochondria, but there also exists an alternative synthesis route for CDP-diacylglycerol that takes place in the endoplasmic reticulum. This second route may supplement this pathway. All membrane-localized enzymes are coloured dark green in the image. First, dihydroxyacetone phosphate (or glycerone phosphate) from glycolysis is used by the cytosolic enzyme glycerol-3-phosphate dehydrogenase [NAD(+)] to synthesize sn-glycerol 3-phosphate. Second, the mitochondrial outer membrane enzyme glycerol-3-phosphate acyltransferase esterifies an acyl-group to the sn-1 position of sn-glycerol 3-phosphate to form 1-acyl-sn-glycerol 3-phosphate (lysophosphatidic acid or LPA). Third, the enzyme 1-acyl-sn-glycerol-3-phosphate acyltransferase converts LPA into phosphatidic acid (PA or 1,2-diacyl-sn-glycerol 3-phosphate) by esterifying an acyl-group to the sn-2 position of the glycerol backbone. PA is then transferred to the inner mitochondrial membrane to continue cardiolipin synthesis. Fourth, magnesium-dependent phosphatidate cytidylyltransferase catalyzes the conversion of PA into CDP-diacylglycerol. Fifth, CDP-diacylglycerol--glycerol-3-phosphate 3-phosphatidyltransferase synthesizes phosphatidylglycerophosphate (PGP). Sixth, phosphatidylglycerophosphatase and protein-tyrosine phosphatase dephosphorylates PGP to form phosphatidylglycerol (PG). Last, cardiolipin synthase catalyzes the synthesis of cardiolipin by transferring a phosphatidyl group from a second CDP-diacylglycerol to PG. It requires a divalent metal cation cofactor. Newly synthesized cardiolipins undergo remodeling, a process carried out by the enzyme tafazzin. A mutated tafazzin gene disrupts this post-synthetic remodeling and causes Barth syndrome (BTHS), an X-linked human disease (PMID: 16973164). BTHS patients seem to lack acyl specificity and consequently, many potential cardiolipin species can exist (PMID: 16226238).

Proteins
Phosphatidate cytidylyltransferase 2 (CDS2, O95674); Cardiolipin synthase (CRLS1, Q9UJA2); CDP-diacylglycerol--glycerol-3-phosphate 3-phosphatidyltransferase, mitochondrial (PGS1, Q32NB8); Glycerol-3-phosphate acyltransferase 1, mitochondrial (GPAM, Q9HCL2); Glycerol-3-phosphate dehydrogenase [NAD(+)], cytoplasmic (GPD1, P21695); Phosphatidylglycerophosphatase and protein-tyrosine phosphatase 1 (PTPMT1, Q8WUK0); 1-acyl-sn-glycerol-3-phosphate acyltransferase epsilon (AGPAT5, Q9NUQ2)

Metabolites
CDP-DG(a-25:0/i-12:0); CDP-DG(i-13:0/i-15:0); CL(i-13:0/i-15:0/a-25:0/i-12:0); Coenzyme A; Cytidine monophosphate; Cytidine triphosphate; Dihydroxyacetone phosphate; Glycerol 3-phosphate; Hydrogen Ion; Isopentadecanoyl-CoA; Isotridecanoyl-CoA; LPA(i-13:0/0:0); NAD; NADH; PA(i-13:0/i-15:0); PG(i-13:0/i-15:0); PGP(i-13:0/i-15:0); Phosphate; Pyrophosphate; Water

Reactions
1. NADH + Dihydroxyacetone phosphate + Hydrogen Ion => NAD + Glycerol 3-phosphate; enzyme: Glycerol-3-phosphate dehydrogenase [NAD(+)], cytoplasmic (GPD1)
2. Isotridecanoyl-CoA + Glycerol 3-phosphate => Coenzyme A + LPA(i-13:0/0:0); enzyme: Glycerol-3-phosphate acyltransferase 1, mitochondrial (GPAM)
3. LPA(i-13:0/0:0) + Isopentadecanoyl-CoA => Coenzyme A + PA(i-13:0/i-15:0); enzyme: 1-acyl-sn-glycerol-3-phosphate acyltransferase epsilon (AGPAT5)
4. PA(i-13:0/i-15:0) + Cytidine triphosphate => CDP-DG(i-13:0/i-15:0) + Pyrophosphate; enzyme: Phosphatidate cytidylyltransferase 2 (CDS2); EC 2.7.7.41
5. CDP-DG(i-13:0/i-15:0) + Glycerol 3-phosphate => Cytidine monophosphate + PGP(i-13:0/i-15:0); enzyme: CDP-diacylglycerol--glycerol-3-phosphate 3-phosphatidyltransferase, mitochondrial (PGS1); EC 2.7.8.5
6. Water + PGP(i-13:0/i-15:0) => PG(i-13:0/i-15:0) + Phosphate; enzyme: Phosphatidylglycerophosphatase and protein-tyrosine phosphatase 1 (PTPMT1)
7. PG(i-13:0/i-15:0) + CDP-DG(a-25:0/i-12:0) => Cytidine monophosphate + CL(i-13:0/i-15:0/a-25:0/i-12:0); enzyme: Cardiolipin synthase (CRLS1)

Linked pathways
Glycolysis via Dihydroxyacetone phosphate

References
PMID 16678169, PMID 21173190, PMID 22409430, PMID 18238778, PMID 16460752, PMID 24549054, PMID 7772607, PMID 14702039, PMID 17974005